Pathway: Alanine, aspartate and glutamate metabolism - Buchnera aphidicola TLW03 (Acyrthosiphon pisum)
KEGG pathway bup00250
Organism: Buchnera aphidicola TLW03 (Acyrthosiphon pisum) (Prokaryotes > Bacteria > Enterobacteria > Buchnera)
Derived from the reference map by orthology, which does not show that the pathway is active here.
Class: Metabolism > Amino acid metabolism

## Reactions
- L-Glutamine => Ammonia + L-Glutamate. L-Glutamine + H2O <=> L-Glutamate + Ammonia (R00256, EC 6.3.5.5). Catalysed by carbamoyl-phosphate synthase large subunit: carB (CWQ_00770); carbamoyl-phosphate synthase small subunit: CWQ_00775.
- L-Glutamine => Carbamoyl phosphate. 2 ATP + L-Glutamine + HCO3- + H2O <=> 2 ADP + Orthophosphate + L-Glutamate + Carbamoyl phosphate (R00575, EC 6.3.5.5). Catalysed by carbamoyl-phosphate synthase large subunit: carB; carbamoyl-phosphate synthase small subunit: CWQ_00775.
- L-Aspartate => N6-(1,2-Dicarboxyethyl)-AMP. GTP + IMP + L-Aspartate <=> GDP + Orthophosphate + N6-(1,2-Dicarboxyethyl)-AMP (R01135, EC 6.3.4.4). Catalysed by adenylosuccinate synthase: CWQ_03005.
- N6-(1,2-Dicarboxyethyl)-AMP => Fumarate. N6-(1,2-Dicarboxyethyl)-AMP <=> Fumarate + AMP (R01083, EC 4.3.2.2). Catalysed by adenylosuccinate lyase: CWQ_01400.
- L-Aspartate => N-Carbamoyl-L-aspartate. Carbamoyl phosphate + L-Aspartate <=> Orthophosphate + N-Carbamoyl-L-aspartate (R01397, EC 2.1.3.2). Catalysed by aspartate carbamoyltransferase catalytic subunit: pyrB (CWQ_01995); aspartate carbamoyltransferase regulatory subunit: CWQ_02000.
- L-Aspartate => N-(L-Arginino)succinate. ATP + L-Citrulline + L-Aspartate <=> AMP + Diphosphate + N-(L-Arginino)succinate (R01954, EC 6.3.4.5). Catalysed by argininosuccinate synthase: CWQ_00250.
- N-(L-Arginino)succinate => Fumarate. N-(L-Arginino)succinate <=> Fumarate + L-Arginine (R01086, EC 4.3.2.1). Catalysed by argininosuccinate lyase: CWQ_00255.
